Flavobacterium_sp_S21_bc17_testmultiplegenomes (TheMEMOLab/SalmonMicrobialGenomeAtlas_SMGA): Fructose and mannose metabolism
Organism: an organism or community that the file does not name
9 reactions and 9 genes.
The model file names no subsystems; reactions are grouped by the subsystem or pathway that their identifiers have in BiGG, VMH, KEGG or MetaCyc, so a group may be only a fragment of its pathway.

reaction | equation | compartment | EC | gene rule | PMID
R_rxn00629: D Mannitol NAD plus 2 oxidoreductase | NAD+ + D-Mannitol ⇌ H+ + NADH + D-Fructose | cytosol | 1.1.1.11, 1.1.1.124, 1.1.1.138 | Flavobacterium_sp._S21_bc17__testmultiplegenomes.RAST.CDS.1747 or Flavobacterium_sp._S21_bc17__testmultiplegenomes.RAST.CDS.1749 | -
R_rxn01329: D mannose 6 phosphate 1 6 phosphomutase | D-Mannose 6-phosphate ⇌ D-Mannose 1-phosphate | cytosol | 5.4.2.8 | Flavobacterium_sp._S21_bc17__testmultiplegenomes.RAST.CDS.1961 | -
R_rxn00639: GDP mannose mannophosphohydrolase | H2O + GDP-D-mannose ⇌ 2 H+ + GMP + D-Mannose 1-phosphate | cytosol | 3.6.1.-, 3.6.1.21 | Flavobacterium_sp._S21_bc17__testmultiplegenomes.RAST.CDS.2882 | -
R_rxn00640: GDP D mannose 1 phosphate guanylyltransferase | GDP + D-Mannose 1-phosphate → Phosphate + GDP-D-mannose | cytosol | 2.7.7.22 | Flavobacterium_sp._S21_bc17__testmultiplegenomes.RAST.CDS.444 | -
R_rxn00642: GDP mannose 4 6 hydro lyase GDP 4 dehydro 6 deoxy D mannose forming | GDP-D-mannose → H2O + GDP-4-dehydro-6-deoxy-D-mannose | cytosol | 4.2.1.47 | Flavobacterium_sp._S21_bc17__testmultiplegenomes.RAST.CDS.518 | -
R_rxn03962: GDP L fucose NADP plus 4 oxidoreductase 3 5 epimerizing | NADP+ + GDP-L-fucose ⇌ H+ + NADPH + GDP-4-dehydro-6-deoxy-D-mannose | cytosol | 1.1.1.271 | Flavobacterium_sp._S21_bc17__testmultiplegenomes.RAST.CDS.519 | -
R_rxn00641: GTP alpha D mannose 1 phosphate guanylyltransferase | GTP + D-Mannose 1-phosphate → Diphosphate + GDP-D-mannose | cytosol | 2.7.7.13 | Flavobacterium_sp._S21_bc17__testmultiplegenomes.RAST.CDS.444 | -
R_rxn01492: ATP D fructose 1 phosphate 6 phosphotransferase | ATP + D-Fructose 1-phosphate → H+ + ADP + D-Fructose 1,6-bisphosphate | cytosol | 2.7.1.56 | Flavobacterium_sp._S21_bc17__testmultiplegenomes.RAST.CDS.3515 | -
R_rxn01870: D Fructose 1 phosphate D glyceraldehyde 3 phosphate lyase | D-Fructose 1-phosphate ⇌ Dihydroxyacetone phosphate + D-Glyceraldehyde | cytosol | 4.1.2.13 | Flavobacterium_sp._S21_bc17__testmultiplegenomes.RAST.CDS.235 | -

Genes: Flavobacterium_sp._S21_bc17__testmultiplegenomes.RAST.CDS.1747, Flavobacterium_sp._S21_bc17__testmultiplegenomes.RAST.CDS.1749, Flavobacterium_sp._S21_bc17__testmultiplegenomes.RAST.CDS.2882, Flavobacterium_sp._S21_bc17__testmultiplegenomes.RAST.CDS.444, Flavobacterium_sp._S21_bc17__testmultiplegenomes.RAST.CDS.518, Flavobacterium_sp._S21_bc17__testmultiplegenomes.RAST.CDS.1961, Flavobacterium_sp._S21_bc17__testmultiplegenomes.RAST.CDS.3515, Flavobacterium_sp._S21_bc17__testmultiplegenomes.RAST.CDS.235, Flavobacterium_sp._S21_bc17__testmultiplegenomes.RAST.CDS.519